Amino acids and related molecules in Leuconostoc lactis WiKim40
Subsystem of EMBL GEMs Leuconostoc lactis WiKim40, a genome-scale metabolic model of Leuconostoc lactis WiKim40. It holds 14 reactions and 11 genes.
The model file names no subsystems; reactions are grouped by the subsystem or pathway that their identifiers have in BiGG, VMH, KEGG or MetaCyc, so a group may be only a fragment of its pathway.

1. Acetylornithine deacetylase (ACODA_1), EC 3.5.1.14, 3.5.1.16
   N2-Acetyl-L-ornithine + H2O -> Acetate + L Ornithine  (cytosol)

2. N6 acetyl LL 2 6 diaminoheptanedioate amidohydrolase (ADPDA)
   H2O + N6 Acetyl LL 2 6 diaminopimelate <-> LL-2,6-Diaminoheptanedioate + Acetate  (cytosol)
   Genes: WP_055307647.1

3. Ornithine transaminase (ORNTA_1), EC 2.6.1.13
   2-Oxoglutarate + L Ornithine -> L-Glutamate + L-Glutamate 5-semialdehyde  (cytosol)

4. Acetyl L L diaminopimelate aminotransferase (APTA1i)
   L-Glutamate + N Acetyl L 2 amino 6 oxopimelate -> 2-Oxoglutarate + N6 Acetyl LL 2 6 diaminopimelate  (cytosol)
   Genes: WP_068850961.1

5. Histidinol phosphate transaminase (HSTPTr), EC 2.6.1.9
   L-Glutamate + 3-(Imidazol-4-yl)-2-oxopropyl phosphate -> 2-Oxoglutarate + H+ + L-Histidinol phosphate  (cytosol)
   Genes: WP_068851989.1 or WP_068853094.1

6. Ornithine transacetylase (ORNTAC_1), EC 2.3.1.35
   N2-Acetyl-L-ornithine + L-Glutamate <-> N-Acetyl-L-glutamate + L Ornithine  (cytosol)
   Genes: WP_068851394.1

7. Tetrahydrodipicolinate acetyltransferase (APATi), EC 2.3.1.-, 2.3.1.89
   Acetyl-CoA + H2O + 2,3,4,5-Tetrahydrodipicolinate -> CoA + N Acetyl L 2 amino 6 oxopimelate  (cytosol)
   Genes: dapD

8. Imidazole glycerol 3 phosphate synthase (IG3PS_1), EC 2.4.2.-, 4.1.3.-, 4.3.2.
   L-Glutamine + 5-[(5-phospho-1-deoxyribulos-1-ylamino)methylideneamino]-1-(5-phosphoribosyl)imidazole-4-carboxamide -> 5-Amino-1-(5-Phospho-D-ribosyl)imidazole-4-carboxamide + D-erythro-1-(Imidazol-4-yl)glycerol 3-phosphate + L-Glutamate + 2 H+  (cytosol)
   Genes: WP_068851979.1

9. Phosphoribosyl AMP cyclohydrolase (PRAMPC_1), EC 3.5.4.19
   H+ + H2O + 1-(5-Phosphoribosyl)-AMP -> 1-(5-Phosphoribosyl)-5-[(5-phosphoribosylamino)methylideneamino]imidazole-4-carboxamide  (cytosol)
   Genes: WP_068851983.1

10. O succinylhomoserine lyase  methanethiol (SHSL3), EC 4.2.99.9
   O-Succinyl-L-homoserine + Methanethiol -> H+ + L-Methionine + Succinate  (cytosol)
   Genes: WP_068851624.1

11. L methionine R oxide  H2O2 (METSR_R2)
   Hydrogen peroxide + L-Methionine -> H2O + L methionine R oxide  (cytosol)
   Genes: WP_068849764.1

12. L methionine R oxide reductase  trdrd (METSR_R1)
   Reduced thioredoxin + L methionine R oxide -> H2O + L-Methionine + Oxidized thioredoxin  (cytosol)
   Genes: WP_068849764.1

13. L methionine S oxide reductase  H2O2 (METSR_S2)
   Hydrogen peroxide + L-Methionine -> H2O + L Methionine S oxide  (cytosol)
   Genes: WP_068852192.1

14. L methionine S oxide reductase  trdrd (METSR_S1), EC 1.8.4.13, 1.8.4.14
   Reduced thioredoxin + L Methionine S oxide -> H2O + L-Methionine + Oxidized thioredoxin  (cytosol)
   Genes: WP_068852192.1

Genes: WP_055307647.1, dapD, WP_068850961.1, WP_068851989.1, WP_068853094.1, WP_068851979.1, WP_068849764.1, WP_068852192.1, WP_068851394.1, WP_068851983.1, WP_068851624.1